Pyrimidine catabolism in Ureaplasma urealyticum serovar 2 str ATCC 27814
Subsystem of AGORA2 Ureaplasma urealyticum serovar 2 str ATCC 27814, a genome-scale metabolic model of Ureaplasma urealyticum serovar 2 str ATCC 27814, version 2.01. It holds 7 reactions and 6 genes.

reaction | equation | compartment | EC | gene rule | PMID
DCTPAH: dCTP aminohydrolase (dUMP-forming) | dCTP + 2 H2O → dUMP + Ammonium + Diphosphate | cytosol | - | WP_004025572.1 or UUR2_RS03035 | -
DCYTD: Deoxycytidine Deaminase | Deoxycytidine + H2O + H+ → Deoxyuridine + Ammonium | cytosol | 3.5.4.5 | (WP_004025572.1 or UUR2_RS03035) or UUR2_RS01755 | -
TMDPP: Thymidine Phosphorylase | phosphate + Thymidine ⇌ 2-Deoxy-D-ribose 1-phosphate + Thymine | cytosol | 2.4.2.2, 2.4.2.4 | WP_004027212.1 | -
UP4GH: P1,P4-Bis(5-nucleosyl)-tetraphosphate nucleotidohydrolase | H2O + P1,P4-Bis(5-uridyl) tetraphosphate; UppppU ⇌ 2 H+ + UMP + UTP | cytosol | 3.6.1.17 | UUR2_RS01385 | -
CYTD: Cytidine Deaminase | Cytidine + H2O + H+ → Ammonium + Uridine | cytosol | 3.5.4.5 | (UUR2_RS03035 or WP_004025572.1) or UUR2_RS01755 | -
PYNP2r: Pyrimidine-Nucleoside Phosphorylase (Uracil) | phosphate + Uridine ⇌ alpha-D-Ribose 1-phosphate + uracil | cytosol | 2.4.2.2, 2.4.2.3 | UUR2_RS01920 | -
PYNP1r: pyrimidine nucleoside phosphorylase cytosine | cytosine + alpha-D-Ribose 1-phosphate ⇌ Cytidine + phosphate | cytosol | 2.4.2.2 | UUR2_RS01920 | -

Genes: UUR2_RS03035, WP_004025572.1, UUR2_RS01755, UUR2_RS01920, WP_004027212.1, UUR2_RS01385